Lactobacillus plantarum strain 80 (Tjmoutinho/Lactobacillus): Glycolysis / Gluconeogenesis
Organism: Lactiplantibacillus plantarum
22 reactions and 41 genes.
The model file names no subsystems; reactions are grouped by the subsystem or pathway that their identifiers have in BiGG, VMH, KEGG or MetaCyc, so a group may be only a fragment of its pathway.

- ATP + Oxaloacetate => ADP + CO2 + Phosphoenolpyruvate in the cytosol. ATP:oxaloacetate carboxy-lyase (transphosphorylating;phosphoenolpyruvate-forming) (EC 4.1.1.49), encoded by 1590_._157_._peg_._1528.
- Oxaloacetate + ITP <=> CO2 + Phosphoenolpyruvate + IDP in the cytosol. ITP:oxaloacetate carboxy-lyase (adding ITP; phosphoenolpyruvate-forming) (EC 4.1.1.32), encoded by 1590_._157_._peg_._1440.
- ATP + Pyruvate <=> ADP + Phosphoenolpyruvate + H+ in the cytosol. ATP:pyruvate 2-O-phosphotransferase (EC 2.7.1.40), encoded by 1590_._157_._peg_._1295.
- 2-Phospho-D-glycerate <=> H2O + Phosphoenolpyruvate in the cytosol. 2-phospho-D-glycerate hydro-lyase (phosphoenolpyruvate-forming) (EC 4.2.1.11), encoded by 1590_._157_._peg_._1742 or 1590_._157_._peg_._2684.
- H2O + Salicin-6P => beta-D-Glucose 6-phosphate + Saligenin in the cytosol. Salicin 6-phosphate glucohydrolase (EC 3.2.1.86), encoded by (1590_._157_._peg_._1103 or 1590_._157_._peg_._3135 or 1590_._157_._peg_._3138 or 1590_._157_._peg_._3139 or 1590_._157_._peg_._3189 or 1590_._157_._peg_._3255 or 1590_._157_._peg_._465 or 1590_._157_._peg_._581 or 1590_._157_._peg_._582) or (1590_._157_._peg_._1103 or 1590_._157_._peg_._3135 or 1590_._157_._peg_._3138 or 1590_._157_._peg_._3139 or 1590_._157_._peg_._3189 or 1590_._157_._peg_._3255 or 1590_._157_._peg_._465 or 1590_._157_._peg_._581 or 1590_._157_._peg_._582).
- beta-D-Glucose 6-phosphate <=> D-fructose-6-phosphate in the cytosol. beta-D-Glucose 6-phosphate ketol-isomerase (EC 5.3.1.9), encoded by 1590_._157_._peg_._2890.
- ATP + beta-D-Glucose <=> ADP + H+ + beta-D-Glucose 6-phosphate in the cytosol. ATP:beta-D-glucose 6-phosphotransferase (EC 2.7.1.1, 2.7.1.2), encoded by 1590_._157_._peg_._1312.
- D-glucose-6-phosphate <=> beta-D-Glucose 6-phosphate in the cytosol. alpha-D-Glucose 6-phosphate ketol-isomerase (EC 5.1.3.15, 5.3.1.9), encoded by 1590_._157_._peg_._2890.
- NAD + Phosphate + Glyceraldehyde3-phosphate <=> NADH + H+ + 1,3-Bisphospho-D-glycerate in the cytosol. D-Glyceraldehyde-3-phosphate:NAD+ oxidoreductase(phosphorylating) (EC 1.2.1.12, 1.2.1.59), encoded by 1590_._157_._peg_._1739.
- ATP + 3-Phosphoglycerate <=> ADP + 1,3-Bisphospho-D-glycerate in the cytosol. ATP:3-phospho-D-glycerate 1-phosphotransferase (EC 2.7.2.3), encoded by 1590_._157_._peg_._1740.
- Oxaloacetate + GTP => CO2 + GDP + Phosphoenolpyruvate in the cytosol. GTP:oxaloacetate carboxy-lyase (adding GTP;phosphoenolpyruvate-forming) (EC 4.1.1.32), encoded by 1590_._157_._peg_._1440.
- NAD + L-Lactate <=> NADH + Pyruvate + H+ in the cytosol. (S)-Lactate:NAD+ oxidoreductase (EC 1.1.1.27), encoded by (1590_._157_._peg_._101 or 1590_._157_._peg_._2669 or 1590_._157_._peg_._387 or 1590_._157_._peg_._543 or 1590_._157_._peg_._850) or (1590_._157_._peg_._101 or 1590_._157_._peg_._2669 or 1590_._157_._peg_._387 or 1590_._157_._peg_._543 or 1590_._157_._peg_._850).
- Pyruvate + TPP + H+ => CO2 + 2-Hydroxyethyl-ThPP in the cytosol. pyruvate:thiamin diphosphate acetaldehydetransferase (decarboxylating) (EC 1.2.4.1, 2.2.1.6, 4.1.1.1), encoded by 1590_._157_._peg_._179 or (1590_._157_._peg_._988 and 1590_._157_._peg_._989).
- Lipoamide + 2-Hydroxyethyl-ThPP <=> TPP + S-Acetyldihydrolipoamide in the cytosol. 2-(alpha-Hydroxyethyl)thiamine diphosphate:lipoamide (EC 1.2.4.1), encoded by 1590_._157_._peg_._988 and 1590_._157_._peg_._989.
- Acetyl-CoA + Dihydrolipoamide <=> CoA + S-Acetyldihydrolipoamide in the cytosol. acetyl-CoA:enzyme N6-(dihydrolipoyl)lysine S-acetyltransferase (EC 2.3.1.12), encoded by 1590_._157_._peg_._987.
- Glyceraldehyde3-phosphate <=> Glycerone-phosphate in the cytosol. D-glyceraldehyde-3-phosphate aldose-ketose-isomerase (EC 5.3.1.1), encoded by 1590_._157_._peg_._1741.
- H2O + Arbutin-6P => Quinol + beta-D-Glucose 6-phosphate in the cytosol. Arbutin 6-phosphate glucohydrolase (EC 3.2.1.86), encoded by (1590_._157_._peg_._1103 or 1590_._157_._peg_._3135 or 1590_._157_._peg_._3138 or 1590_._157_._peg_._3139 or 1590_._157_._peg_._3189 or 1590_._157_._peg_._3255 or 1590_._157_._peg_._465 or 1590_._157_._peg_._581 or 1590_._157_._peg_._582) or (1590_._157_._peg_._1103 or 1590_._157_._peg_._3135 or 1590_._157_._peg_._3138 or 1590_._157_._peg_._3139 or 1590_._157_._peg_._3189 or 1590_._157_._peg_._3255 or 1590_._157_._peg_._465 or 1590_._157_._peg_._581 or 1590_._157_._peg_._582).
- 2-Phospho-D-glycerate <=> 3-Phosphoglycerate in the cytosol. 2-Phospho-D-glycerate 2,3-phosphomutase (EC 5.4.2.1, 5.4.2.11, 5.4.2.12), encoded by 1590_._157_._peg_._1810 or 1590_._157_._peg_._2549.
- NAD + Ethanol <=> NADH + H+ + Acetaldehyde in the cytosol. Ethanol:NAD+ oxidoreductase (EC 1.1.1.1, 1.1.1.71), encoded by (1590_._157_._peg_._1141 or 1590_._157_._peg_._1484 or 1590_._157_._peg_._2096 or 1590_._157_._peg_._3102 or 1590_._157_._peg_._362) or (1590_._157_._peg_._1141 or 1590_._157_._peg_._1484 or 1590_._157_._peg_._2096 or 1590_._157_._peg_._3102 or 1590_._157_._peg_._362).
- H2O + NAD + Acetaldehyde => NADH + Acetate + 2 H+ in the cytosol. Acetaldehyde:NAD+ oxidoreductase (EC 1.2.1.3, 1.2.1.5), encoded by 1590_._157_._peg_._2943.
- Glucose-1-phosphate <=> D-glucose-6-phosphate in the cytosol. alpha-D-Glucose 1-phosphate 1,6-phosphomutase (EC 5.4.2.2, 5.4.2.5), encoded by 1590_._157_._peg_._2775 or (1590_._157_._peg_._2147 or 1590_._157_._peg_._2928).
- D-Glucose <=> beta-D-Glucose in the cytosol. D-glucose 1-epimerase (EC 5.1.3.3), encoded by 1590_._157_._peg_._1586 or 1590_._157_._peg_._1773.

Genes: 1590_._157_._peg_._1528, 1590_._157_._peg_._988, 1590_._157_._peg_._989, 1590_._157_._peg_._1440, 1590_._157_._peg_._1295, 1590_._157_._peg_._1103, 1590_._157_._peg_._3135, 1590_._157_._peg_._3138, 1590_._157_._peg_._3139, 1590_._157_._peg_._3189, 1590_._157_._peg_._3255, 1590_._157_._peg_._465, 1590_._157_._peg_._581, 1590_._157_._peg_._582, 1590_._157_._peg_._1739, 1590_._157_._peg_._2943, 1590_._157_._peg_._2890, 1590_._157_._peg_._101, 1590_._157_._peg_._2669, 1590_._157_._peg_._387, 1590_._157_._peg_._543, 1590_._157_._peg_._850, 1590_._157_._peg_._1741, 1590_._157_._peg_._987, 1590_._157_._peg_._1312, 1590_._157_._peg_._1740, 1590_._157_._peg_._1810, 1590_._157_._peg_._2549, 1590_._157_._peg_._1141, 1590_._157_._peg_._1484, 1590_._157_._peg_._2096, 1590_._157_._peg_._3102, 1590_._157_._peg_._362, 1590_._157_._peg_._179, 1590_._157_._peg_._1742, 1590_._157_._peg_._2684, 1590_._157_._peg_._2775, 1590_._157_._peg_._2147, 1590_._157_._peg_._2928, 1590_._157_._peg_._1586, 1590_._157_._peg_._1773